Tyrosine metabolism in Streptococcus pneumoniae SV35
Subsystem of AGORA2 Streptococcus pneumoniae SV35, a genome-scale metabolic model of Streptococcus pneumoniae SV35, version 2.01. It holds 3 reactions and 4 genes.

1. prephenate dehydrogenase (PPND), EC 1.3.1.12
   Nicotinamide adenine dinucleotide + Prephenate => 3-(4-hydroxyphenyl)pyruvate + Carbon dioxide + Nicotinamide adenine dinucleotide - reduced  (cytosol)
   Genes: 497738.3.1543_15.peg

2. Tyrosine Transaminase (TYRTA), EC 2.6.1.1, 2.6.1.5, 2.6.1.57, 2.6.1.9
   2-Oxoglutarate + L-tyrosine <=> 3-(4-hydroxyphenyl)pyruvate + L-glutamate  (cytosol)
   Genes: 497738.3.1711_21.peg or 497738.3.228_18.peg

3. PrephenateNADP+ oxidoreductase(decarboxylating) (PPND2), EC 1.3.1.13
   Nicotinamide adenine dinucleotide phosphate + Prephenate => 3-(4-hydroxyphenyl)pyruvate + Carbon dioxide + Nicotinamide adenine dinucleotide phosphate - reduced  (cytosol)
   Genes: CGSSPSV35_RS10880